iNJ661m_SBML_xml (wbryant/incognito): Glycolysis
Organism: Mycobacterium tuberculosis H37Rv
23 reactions and 30 genes.

reaction | equation | compartment | EC | gene rule | PMID
enolase | D-Glycerate-2-phosphate <-> H2O + Phosphoenolpyruvate | cytoplasm | 4.2.1.11 | eno [Rv1023] | -
pyruvate kinase | ADP + H + Phosphoenolpyruvate -> ATP + Pyruvate | cytoplasm | 2.7.1.40 | pykA [Rv1617] | -
L lactate dehydrogenase | L-Lactate + Nicotinamide-adenine-dinucleotide <-> H + Nicotinamide-adenine-dinucleotide-reduced + Pyruvate | cytoplasm | 1.1.1.27 | Rv0694 | -
glyceraldehyde 3 phosphate dehydrogenase | Glyceraldehyde-3-phosphate + Nicotinamide-adenine-dinucleotide + Phosphate <-> 3-Phospho-D-glyceroyl-phosphate + H + Nicotinamide-adenine-dinucleotide-reduced | cytoplasm | 1.2.1.12, 1.2.1.59 | gap [Rv1436] | -
phosphoglycerate kinase | 3-Phospho-D-glycerate + ATP <-> 3-Phospho-D-glyceroyl-phosphate + ADP | cytoplasm | 2.7.2.3 | pgk [Rv1437] | -
Pyruvate dehydrogenase dihydrolipoamide dehydrogenase reversible | Dihydrolipoamide + Nicotinamide-adenine-dinucleotide <-> H + Lipoamide + Nicotinamide-adenine-dinucleotide-reduced | cytoplasm | 1.8.1, 1.8.1.4 | Rv0794c and lpdA [Rv3303c] | -
pyruvate dehydrogenase lipoamide | H + Lipoamide + Pyruvate -> S-Acetyldihydrolipoamide + CO2 | cytoplasm | 1.2.4.1 | (lpdC [Rv0462] or Rv0843) or (bkdB [Rv2496c] and bkdA [Rv2497c]) | -
pyruvate dehydrogenase dihydrolipoamide reversible | S-Acetyldihydrolipoamide + Coenzyme-A <-> Acetyl-CoA + Dihydrolipoamide | cytoplasm | 2.3.1.12, 2.3.1.168 | bkdC [Rv2495c] | -
pyruvate dehydrogenase | Coenzyme-A + Nicotinamide-adenine-dinucleotide + Pyruvate -> Acetyl-CoA + CO2 + Nicotinamide-adenine-dinucleotide-reduced | cytoplasm | 1.2.1, 1.2.1.51, 1.2.4.1 | aceE [Rv2241] and (lpdC [Rv0462] or Rv0843) and dlaT [Rv2215] | -
pyruvate decarboxylase | H + Pyruvate -> Acetaldehyde + CO2 | cytoplasm | 4.1.1.1 | adhE1 [Rv0162c] | -
aldehyde dehydrogenase acetaldehyde NAD | Acetaldehyde + H2O + Nicotinamide-adenine-dinucleotide -> Acetate + 2 H + Nicotinamide-adenine-dinucleotide-reduced | cytoplasm | 1.2.1.3, 1.2.1.5 | (aldA [Rv0768] and pcd [Rv3293]) or Rv0147 | -
acetyl CoA synthetase | Acetate + ATP + Coenzyme-A -> Acetyl-CoA + AMP + Diphosphate | cytoplasm | 6.2.1.1 | acs [Rv3667] | -
enterochelin synthase | 3 2-3-Dihydroxybenzoyl-adenylate + 3 L-seryl-AMP -> 6 AMP + Enterochelin + 9 H | cytoplasm | - | gpm2 [Rv3214] | -
glycogen synthase ADPGlc | ADPglucose -> ADP + Glycogen + H | cytoplasm | 2.4.1.21 | - | -
hexokinase D glucoseATP | ATP + D-Glucose -> ADP + D-Glucose-6-phosphate + H | cytoplasm | 2.7.1.1, 2.7.1.2 | Rv0650 | -
glucose 6 phosphate isomerase | D-Glucose-6-phosphate <-> D-Fructose-6-phosphate | cytoplasm | 5.3.1.9 | pgi [Rv0946c] | -
phosphofructokinase | ATP + D-Fructose-6-phosphate -> ADP + D-Fructose-1-6-bisphosphate + H | cytoplasm | 2.7.1.11 | pfkB [Rv2029c] and pfkA [Rv3010c] | -
fructose bisphosphate aldolase | D-Fructose-1-6-bisphosphate <-> Dihydroxyacetone-phosphate + Glyceraldehyde-3-phosphate | cytoplasm | 4.1.2.13 | fba [Rv0363c] | -
triose phosphate isomerase | Dihydroxyacetone-phosphate <-> Glyceraldehyde-3-phosphate | cytoplasm | 5.3.1.1 | tpi [Rv1438] | -
fructose bisphosphatase | D-Fructose-1-6-bisphosphate + H2O -> D-Fructose-6-phosphate + Phosphate | cytoplasm | 3.1.3.11 | glpX [Rv1099c] | -
phosphoglucomutase | D-Glucose-1-phosphate <-> D-Glucose-6-phosphate | cytoplasm | 5.4.2.2, 5.4.2.5, 5.4.2.8 | pgmA [Rv3068c] | -
Polyphosphate glucokinase reversible | D-Glucose + Phosphate <-> D-Glucose-6-phosphate + H2O | cytoplasm | - | ppgK [Rv2702] | -
phosphoglycerate mutase | D-Glycerate-2-phosphate <-> 3-Phospho-D-glycerate | cytoplasm | 5.4.2.1, 5.4.2.11, 5.4.2.12 | gpm1 [Rv0489] | -